Cardiolipin Biosynthesis CL(14:0/18:2(9Z,11Z)/22:0/22:0) (SMP0201047, PW202740)

Organism: Homo sapiens
Category: Metabolic

Reactions among these elements:
1. Dihydroxyacetone phosphate + NADH => Glycerol 3-phosphate + NAD; catalysed by Glycerol-3-phosphate dehydrogenase [NAD(+)], cytoplasmic (GPD1)
2. Tetradecanoyl-CoA  + Glycerol 3-phosphate => Coenzyme A + LysoPA(14:0/0:0); catalysed by Glycerol-3-phosphate acyltransferase (GPAM), glycerol-3-phosphate acyltransferase

Proteins:
Glycerol-3-phosphate dehydrogenase [NAD(+)], cytoplasmic (GPD1, P21695); 1-Acyl-sn-glycerol-3-phosphate acyltransferase epsilon (AGPAT5, Q9NUQ2); Phosphatidate cytidylyltransferase 2 (CDS2, O95674); CDP-diacylglycerol--glycerol-3-phosphate 3-phosphatidyltransferase, mitochondrial (PGS1, Q32NB8); Phosphatidylglycerophosphatase and protein-tyrosine phosphatase 1 (PTPMT1, Q8WUK0); Cardiolipin synthase (CRLS1, Q9UJA2); Glycerol-3-phosphate acyltransferase

Genes in the diagram:
GPAM

Metabolites:
(9Z,11Z)-Octadecadienoyl-CoA; CDP-DG(22:0/22:0); Coenzyme A; Cytidine monophosphate; Cytidine triphosphate; Dihydroxyacetone phosphate; Glycerol 3-phosphate; Hydrogen Ion; LysoPA(14:0/0:0); NAD; NADH; PG(16:0/16:0); Phosphate; Pyrophosphate; Tetradecanoyl-CoA ; Water

Description:
Cardiolipin (CL) is an important component of the inner mitochondrial membrane where it constitutes about 20% of the total lipid composition. It is essential for the optimal function of numerous enzymes that are involved in mitochondrial energy metabolism (Wikipedia). Cardiolipin biosynthesis occurs mainly in the mitochondria, but there also exists an alternative synthesis route for CDP-diacylglycerol that takes place in the endoplasmic reticulum. This second route may supplement this pathway. All membrane-localized enzymes are coloured dark green in the image. First, dihydroxyacetone phosphate (or glycerone phosphate) from glycolysis is used by the cytosolic enzyme glycerol-3-phosphate dehydrogenase [NAD(+)] to synthesize sn-glycerol 3-phosphate. Second, the mitochondrial outer membrane enzyme glycerol-3-phosphate acyltransferase esterifies an acyl-group to the sn-1 position of sn-glycerol 3-phosphate to form 1-acyl-sn-glycerol 3-phosphate (lysophosphatidic acid or LPA). Third, the enzyme 1-acyl-sn-glycerol-3-phosphate acyltransferase converts LPA into phosphatidic acid (PA or 1,2-diacyl-sn-glycerol 3-phosphate) by esterifying an acyl-group to the sn-2 position of the glycerol backbone. PA is then transferred to the inner mitochondrial membrane to continue cardiolipin synthesis. Fourth, magnesium-dependent phosphatidate cytidylyltransferase catalyzes the conversion of PA into CDP-diacylglycerol. Fifth, CDP-diacylglycerol--glycerol-3-phosphate 3-phosphatidyltransferase synthesizes phosphatidylglycerophosphate (PGP). Sixth, phosphatidylglycerophosphatase and protein-tyrosine phosphatase dephosphorylates PGP to form phosphatidylglycerol (PG). Last, cardiolipin synthase catalyzes the synthesis of cardiolipin by transferring a phosphatidyl group from a second CDP-diacylglycerol to PG. It requires a divalent metal cation cofactor.

References:
PMID 16678169, PMID 21173190, PMID 22409430, PMID 18238778, PMID 16460752, PMID 24549054, PMID 7772607, PMID 14702039, PMID 17974005